One subsystem of AGORA2 Salmonella enterica subsp enterica serovar Dublin str CT 02021853, a genome-scale metabolic model of Salmonella enterica subsp enterica serovar Dublin str CT 02021853, version 2.01: 3 reactions and 1 gene.

1. 3-fluorocyclohexadiene-cis,cis-1,2-diol-1-carboxylate:NAD+oxidoreductase (decarboxylating)
   3-Fluorocyclohexadiene-cis,cis-1,2-diol-1-carboxylate + NAD+ -> 3-Fluorocatechol + CO2 + NADH  (cytosol)
   Genes: WP_001112177.1

2. 4-fluorocyclohexadiene-cis,cis-1,2-diol-1-carboxylate:NAD+oxidoreductase (decarboxylating)
   4-Fluorocyclohexadiene-cis,cis-1,2-diol-1-carboxylate + NAD+ <-> 4-Fluorocatechol + CO2 + NADH  (cytosol)
   Genes: WP_001112177.1

3. 5-Fluorocyclohexadiene-cis,cis-1,2-diol-1-carboxylate:NAD+oxidoreductase (decarboxylating)
   5-Fluorocyclohexadiene-cis,cis-1,2-diol-1-carboxylate + NAD+ <-> 4-Fluorocatechol + CO2 + NADH  (cytosol)
   Genes: WP_001112177.1

Subsystem: Fluorobenzoate degradation